Terpenoid backbone biosynthesis in an organism or community that the file does not name
Subsystem of SRR9205533.asm1 (Gibbons-Lab/2021_microbiome_course_data), a genome-scale metabolic model of an organism or community that the file does not name. It holds 4 reactions and 3 genes.
The model file names no subsystems; reactions are grouped by the subsystem or pathway that their identifiers have in BiGG, VMH, KEGG or MetaCyc, so a group may be only a fragment of its pathway.

- Geranylgeranyl diphosphate + Isopentenyl diphosphate => All trans Pentaprenyl diphosphate + Diphosphate in the cytosol. Geranylgeranyltranstransferase (EC 2.5.1.81), encoded by k141_54_171 or k141_55_37.
- Isopentenyl diphosphate + All trans Pentaprenyl diphosphate => All trans Hexaprenyl diphosphate + Diphosphate in the cytosol. Trans pentaprenyltranstransferase (EC 2.5.1.-), encoded by k141_54_171.
- 2-C-methyl-D-erythritol 2,4-cyclodiphosphate + Reduced ferredoxin + H+ <=> Oxidized ferredoxin + 1-hydroxy-2-methyl-2-(E)-butenyl 4-diphosphate + H2O in the cytosol. MECDPDH4E, encoded by k141_55_46.
- 2-C-methyl-D-erythritol 2,4-cyclodiphosphate + NADPH => 1-hydroxy-2-methyl-2-(E)-butenyl 4-diphosphate + H2O + NADP+ in the cytosol. 2C-methyl-D-erythritol 2,4 cyclodiphosphate dehydratase, encoded by k141_55_46.